Biosynthesis of secondary metabolites - Dolichospermum sp. DL01 (part 1 of 2)
KEGG pathway doc01110
Organism: Dolichospermum sp. DL01 (Prokaryotes > Bacteria > Cyanobacteriota > Dolichospermum)
Projected from a reference pathway through KEGG orthologs, so not all of it need apply to this organism.
Only part of this genome's gene assignments is listed here.
Class: Pathway map

Phylloquinone biosynthesis, chorismate (+ phytyl-PP) => phylloquinol (module M00932, complete in this genome)
1. Chorismate <=> Isochorismate. Reaction R01717.
2. Isochorismate <=> 2-Succinyl-5-enolpyruvyl-6-hydroxy-3-cyclohexene-1-carboxylate. Isochorismate + 2-Oxoglutarate <=> 2-Succinyl-5-enolpyruvyl-6-hydroxy-3-cyclohexene-1-carboxylate + CO2 (R08165, EC 2.2.1.9). Catalysed by 2-succinyl-5-enolpyruvyl-6-hydroxy-3-cyclohexene-1-carboxylate synthase: menD (HEQ26_07740).
3. 2-Succinyl-5-enolpyruvyl-6-hydroxy-3-cyclohexene-1-carboxylate <=> (1R,6R)-6-Hydroxy-2-succinylcyclohexa-2,4-diene-1-carboxylate. 2-Succinyl-5-enolpyruvyl-6-hydroxy-3-cyclohexene-1-carboxylate <=> (1R,6R)-6-Hydroxy-2-succinylcyclohexa-2,4-diene-1-carboxylate + Pyruvate (R08166, EC 4.2.99.20). Catalysed by 2-succinyl-6-hydroxy-2,4-cyclohexadiene-1-carboxylate synthase: menH (HEQ26_11470).
4. (1R,6R)-6-Hydroxy-2-succinylcyclohexa-2,4-diene-1-carboxylate <=> 2-Succinylbenzoate. 2-Succinylbenzoate + H2O <=> (1R,6R)-6-Hydroxy-2-succinylcyclohexa-2,4-diene-1-carboxylate (R04031, EC 4.2.1.113). Catalysed by o-succinylbenzoate synthase: HEQ26_18720.
5. 2-Succinylbenzoate <=> 2-Succinylbenzoyl-CoA. Reaction R04030.
6. 2-Succinylbenzoyl-CoA <=> 1,4-Dihydroxy-2-naphthoyl-CoA. 2-Succinylbenzoyl-CoA <=> 1,4-Dihydroxy-2-naphthoyl-CoA + H2O (R07263, EC 4.1.3.36). Catalysed by naphthoate synthase: menB (HEQ26_22645).
7. 1,4-Dihydroxy-2-naphthoyl-CoA <=> 1,4-Dihydroxy-2-naphthoate. 1,4-Dihydroxy-2-naphthoyl-CoA + H2O <=> 1,4-Dihydroxy-2-naphthoate + CoA (R07262, EC 3.1.2.28). Catalysed by 1,4-dihydroxy-2-naphthoyl-CoA hydrolase: HEQ26_18730.
8. 1,4-Dihydroxy-2-naphthoate => 2-Carboxy-1,4-naphthoquinone. Reaction R12254.
9. 2-Carboxy-1,4-naphthoquinone + Phytyl diphosphate <=> 2-Phytyl-1,4-naphthoquinone. Reaction R12255.
10. 2-Phytyl-1,4-naphthoquinone <=> Demethylphylloquinol. Reaction R11061.
11. Demethylphylloquinol <=> Phylloquinol. Demethylphylloquinol + S-Adenosyl-L-methionine <=> Phylloquinol + S-Adenosyl-L-homocysteine (R04994, EC 2.1.1.329). Catalysed by demethylphylloquinol methyltransferase: ubiE (HEQ26_01090).

Heme biosynthesis, plants and bacteria, glutamate => heme (module M00121, complete in this genome)
1. L-Glutamate <=> L-Glutamyl-tRNA(Glu). Reaction R05578.
2. L-Glutamyl-tRNA(Glu) <=> (S)-4-Amino-5-oxopentanoate. Reaction R04109.
3. (S)-4-Amino-5-oxopentanoate <=> 5-Aminolevulinate. 5-Aminolevulinate <=> (S)-4-Amino-5-oxopentanoate (R02272, EC 5.4.3.8). Catalysed by glutamate-1-semialdehyde 2,1-aminomutase: hemL (HEQ26_07360).
4. 5-Aminolevulinate <=> Porphobilinogen. 2 5-Aminolevulinate <=> Porphobilinogen + 2 H2O (R00036, EC 4.2.1.24). Catalysed by porphobilinogen synthase: hemB (HEQ26_09520), hemB (HEQ26_12600).
5. Porphobilinogen <=> Hydroxymethylbilane. 4 Porphobilinogen + H2O <=> Hydroxymethylbilane + 4 Ammonia (R00084, EC 2.5.1.61). Catalysed by hydroxymethylbilane synthase: hemC (HEQ26_12025).
6. Hydroxymethylbilane <=> Uroporphyrinogen III. Hydroxymethylbilane <=> Uroporphyrinogen III + H2O (R03165, EC 4.2.1.75). Catalysed by uroporphyrinogen III methyltransferase / synthase: HEQ26_03540.
7. Uroporphyrinogen III <=> Coproporphyrinogen III. Reaction R03197.
8. Coproporphyrinogen III <=> Protoporphyrinogen IX. Coproporphyrinogen III + Oxygen <=> Protoporphyrinogen IX + 2 CO2 + 2 H2O (R03220, EC 1.3.3.3). Catalysed by coproporphyrinogen III oxidase: hemF (HEQ26_12550).
9. Protoporphyrinogen IX => Protoporphyrin. Protoporphyrinogen IX + 3 Acceptor <=> Protoporphyrin + 3 Reduced acceptor (R12605, EC 1.3.99.-). Catalysed by protoporphyrinogen IX oxidase: hemJ (HEQ26_16210).
10. Protoporphyrin <=> Heme. Reaction R00310.

Lysine biosynthesis, DAP aminotransferase pathway, aspartate => lysine (module M00527, complete in this genome)
1. L-Aspartate <=> 4-Phospho-L-aspartate. Reaction R00480.
2. 4-Phospho-L-aspartate <=> L-Aspartate 4-semialdehyde. L-Aspartate 4-semialdehyde + Orthophosphate + NADP+ <=> 4-Phospho-L-aspartate + NADPH + H+ (R02291, EC 1.2.1.11). Catalysed by aspartate-semialdehyde dehydrogenase: HEQ26_09050.
3. L-Aspartate 4-semialdehyde <=> (2S,4S)-4-Hydroxy-2,3,4,5-tetrahydrodipicolinate. L-Aspartate 4-semialdehyde + Pyruvate <=> (2S,4S)-4-Hydroxy-2,3,4,5-tetrahydrodipicolinate + H2O (R10147, EC 4.3.3.7). Catalysed by 4-hydroxy-tetrahydrodipicolinate synthase: dapA (HEQ26_09055).
4. (2S,4S)-4-Hydroxy-2,3,4,5-tetrahydrodipicolinate <=> 2,3,4,5-Tetrahydrodipicolinate. Reaction R04198 or R04199.
5. 2,3,4,5-Tetrahydrodipicolinate <=> LL-2,6-Diaminoheptanedioate. LL-2,6-Diaminoheptanedioate + 2-Oxoglutarate <=> 2,3,4,5-Tetrahydrodipicolinate + L-Glutamate + H2O (R07613, EC 2.6.1.83). Catalysed by LL-diaminopimelate aminotransferase: HEQ26_03720, HEQ26_15410.
6. LL-2,6-Diaminoheptanedioate <=> meso-2,6-Diaminoheptanedioate (R02735, EC 5.1.1.7). Catalysed by diaminopimelate epimerase: HEQ26_10600.
7. meso-2,6-Diaminoheptanedioate <=> L-Lysine. Reaction R00451.

Ornithine-ammonia cycle (module M00978, complete in this genome)
1. Ammonia <=> L-Glutamine. ATP + L-Glutamate + Ammonia <=> ADP + Orthophosphate + L-Glutamine (R00253, EC 6.3.1.2). Catalysed by glutamine synthetase: glnA (HEQ26_06780).
2. L-Glutamine <=> Carbamoyl phosphate. 2 ATP + L-Glutamine + HCO3- + H2O <=> 2 ADP + Orthophosphate + L-Glutamate + Carbamoyl phosphate (R00575, EC 6.3.5.5). Catalysed by carbamoyl-phosphate synthase large subunit: carB (HEQ26_06465); carbamoyl-phosphate synthase small subunit: carA (HEQ26_09885).
3. Carbamoyl phosphate <=> L-Citrulline. Carbamoyl phosphate + L-Ornithine <=> Orthophosphate + L-Citrulline (R01398, EC 2.1.3.3). Catalysed by ornithine carbamoyltransferase: argF (HEQ26_14940).
4. L-Citrulline <=> N-(L-Arginino)succinate. Reaction R01954.
5. N-(L-Arginino)succinate <=> L-Arginine. N-(L-Arginino)succinate <=> Fumarate + L-Arginine (R01086, EC 4.3.2.1). Catalysed by argininosuccinate lyase: argH (HEQ26_01760).
6. L-Arginine <=> CO2 + Ammonia. Reaction R13308.

Tryptophan biosynthesis, chorismate => tryptophan (module M00023, complete in this genome)
1. Chorismate <=> Anthranilate. Chorismate + Ammonia <=> Anthranilate + Pyruvate + H2O (R00985, EC 4.1.3.27). Catalysed by anthranilate synthase component I: trpE (HEQ26_03570). Alternatively: Chorismate + L-Glutamine <=> Anthranilate + Pyruvate + L-Glutamate (R00986, EC 4.1.3.27). Catalysed by anthranilate synthase component I: trpE.
2. Anthranilate <=> N-(5-Phospho-D-ribosyl)anthranilate. Reaction R01073.
3. N-(5-Phospho-D-ribosyl)anthranilate <=> 1-(2-Carboxyphenylamino)-1-deoxy-D-ribulose 5-phosphate. Reaction R03509.
4. 1-(2-Carboxyphenylamino)-1-deoxy-D-ribulose 5-phosphate <=> Indoleglycerol phosphate. Reaction R03508.
5. Indoleglycerol phosphate <=> L-Tryptophan. L-Serine + Indoleglycerol phosphate <=> L-Tryptophan + D-Glyceraldehyde 3-phosphate + H2O (R02722, EC 4.2.1.20). Catalysed by tryptophan synthase alpha chain: trpA (HEQ26_12905); tryptophan synthase beta chain: trpB (HEQ26_09270).

Leucine biosynthesis, 2-oxoisovalerate => 2-oxoisocaproate (module M00432, complete in this genome)
1. 3-Methyl-2-oxobutanoic acid + Acetyl-CoA <=> alpha-Isopropylmalate. Reaction R01213.
2. alpha-Isopropylmalate <=> (2R,3S)-3-Isopropylmalate. alpha-Isopropylmalate <=> 2-Isopropylmaleate + H2O (R03968, EC 4.2.1.33). Catalysed by 3-isopropylmalate/(R)-2-methylmalate dehydratase large subunit: leuC (HEQ26_21010); 3-isopropylmalate/(R)-2-methylmalate dehydratase small subunit: leuD (HEQ26_21005). Then: (2R,3S)-3-Isopropylmalate <=> 2-Isopropylmaleate + H2O (R04001, EC 4.2.1.33). Catalysed by 3-isopropylmalate/(R)-2-methylmalate dehydratase large subunit: leuC; 3-isopropylmalate/(R)-2-methylmalate dehydratase small subunit: leuD.
3. (2R,3S)-3-Isopropylmalate => 4-Methyl-2-oxopentanoate. (2R,3S)-3-Isopropylmalate + NAD+ <=> (2S)-2-Isopropyl-3-oxosuccinate + NADH + H+ (R04426, EC 1.1.1.85). Catalysed by 3-isopropylmalate dehydrogenase: leuB (HEQ26_10270). Then: 4-Methyl-2-oxopentanoate + CO2 <=> (2S)-2-Isopropyl-3-oxosuccinate (R01652). Non-enzymatic.

dTDP-L-Rha biosynthesis, Glc-1P => dTDP-L-Rha (module M00793, complete in this genome)
1. D-Glucose 1-phosphate <=> dTDP-glucose. dTTP + D-Glucose 1-phosphate <=> Diphosphate + dTDP-glucose (R02328, EC 2.7.7.24). Catalysed by glucose-1-phosphate thymidylyltransferase: HEQ26_06510.
2. dTDP-glucose <=> dTDP-4-oxo-6-deoxy-D-glucose. dTDP-glucose <=> dTDP-4-oxo-6-deoxy-D-glucose + H2O (R06513, EC 4.2.1.46). Catalysed by dTDP-glucose 4,6-dehydratase: rfbB (HEQ26_14410).
3. dTDP-4-oxo-6-deoxy-D-glucose <=> dTDP-4-dehydro-beta-L-rhamnose (R06514, EC 5.1.3.13). Catalysed by dTDP-4-dehydrorhamnose 3,5-epimerase: rfbC (HEQ26_00160), rfbC (HEQ26_06500).
4. dTDP-4-dehydro-beta-L-rhamnose <=> dTDP-L-rhamnose. Reaction R02777.

Cysteine biosynthesis, serine => cysteine (module M00021, complete in this genome)
1. L-Serine <=> O-Acetyl-L-serine. L-Serine + Acetyl-CoA <=> O-Acetyl-L-serine + CoA (R00586, EC 2.3.1.30). Catalysed by serine O-acetyltransferase: cysE (HEQ26_05760), cysE (HEQ26_12340).
2. O-Acetyl-L-serine + Hydrogen sulfide <=> L-Cysteine. O-Acetyl-L-serine + Hydrogen sulfide <=> L-Cysteine + Acetate (R00897, EC 2.5.1.47). Catalysed by cysteine synthase: HEQ26_16635.

Valine/isoleucine biosynthesis, pyruvate => valine / 2-oxobutanoate => isoleucine (module M00019, partly present)
1. Pyruvate <=> (S)-2-Acetolactate. (S)-2-Acetolactate + CO2 <=> 2 Pyruvate (R00226, EC 2.2.1.6). Catalysed by acetolactate synthase I/II/III large subunit: ilvB (HEQ26_14150), HEQ26_16810; acetolactate synthase I/III small subunit: ilvN (HEQ26_16460).
2. (S)-2-Acetolactate <=> 3-Hydroxy-3-methyl-2-oxobutanoic acid (R05071, EC 1.1.1.86). Catalysed by ketol-acid reductoisomerase: ilvC (HEQ26_16935).
3. 3-Hydroxy-3-methyl-2-oxobutanoic acid <=> (R)-2,3-Dihydroxy-3-methylbutanoate. (R)-2,3-Dihydroxy-3-methylbutanoate + NADP+ <=> 3-Hydroxy-3-methyl-2-oxobutanoic acid + NADPH + H+ (R04440, EC 1.1.1.86). Catalysed by ketol-acid reductoisomerase: ilvC.
Alternative to steps 2-3: (S)-2-Acetolactate => (R)-2,3-Dihydroxy-3-methylbutanoate. (R)-2,3-Dihydroxy-3-methylbutanoate + NADP+ <=> (S)-2-Acetolactate + NADPH + H+ (R04439, EC 1.1.1.86). Catalysed by ketol-acid reductoisomerase: ilvC.
4. (R)-2,3-Dihydroxy-3-methylbutanoate <=> 3-Methyl-2-oxobutanoic acid. (R)-2,3-Dihydroxy-3-methylbutanoate <=> 3-Methyl-2-oxobutanoic acid + H2O (R04441, EC 4.2.1.9). Catalysed by dihydroxy-acid dehydratase: ilvD (HEQ26_09935).
5. 3-Methyl-2-oxobutanoic acid <=> L-Valine. Reaction R01214.
6. New starting compound: 2-Oxobutanoate <=> (S)-2-Aceto-2-hydroxybutanoate. Pyruvate + 2-Oxobutanoate <=> (S)-2-Aceto-2-hydroxybutanoate + CO2 (R08648, EC 2.2.1.6). Catalysed by acetolactate synthase I/II/III large subunit: ilvB, HEQ26_16810; acetolactate synthase I/III small subunit: ilvN.
7. (S)-2-Aceto-2-hydroxybutanoate <=> (R)-3-Hydroxy-3-methyl-2-oxopentanoate (R05069, EC 1.1.1.86). Catalysed by ketol-acid reductoisomerase: ilvC.
8. (R)-3-Hydroxy-3-methyl-2-oxopentanoate <=> (R)-2,3-Dihydroxy-3-methylpentanoate. (R)-2,3-Dihydroxy-3-methylpentanoate + NADP+ <=> (R)-3-Hydroxy-3-methyl-2-oxopentanoate + NADPH + H+ (R05068, EC 1.1.1.86). Catalysed by ketol-acid reductoisomerase: ilvC.
9. (R)-2,3-Dihydroxy-3-methylpentanoate <=> (S)-3-Methyl-2-oxopentanoic acid. (R)-2,3-Dihydroxy-3-methylpentanoate <=> (S)-3-Methyl-2-oxopentanoic acid + H2O (R05070, EC 4.2.1.9). Catalysed by dihydroxy-acid dehydratase: ilvD.
10. (S)-3-Methyl-2-oxopentanoic acid <=> L-Isoleucine. Reaction R02199.

Histidine biosynthesis, PRPP => histidine (module M00026, partly present)
1. 5-Phospho-alpha-D-ribose 1-diphosphate <=> 1-(5-Phospho-D-ribosyl)-ATP. 1-(5-Phospho-D-ribosyl)-ATP + Diphosphate <=> ATP + 5-Phospho-alpha-D-ribose 1-diphosphate (R01071, EC 2.4.2.17). Catalysed by ATP phosphoribosyltransferase: HEQ26_09210; ATP phosphoribosyltransferase regulatory subunit: HEQ26_06280.
2. 1-(5-Phospho-D-ribosyl)-ATP <=> Phosphoribosyl-AMP. Reaction R04035.
3. Phosphoribosyl-AMP <=> 5-(5-Phospho-D-ribosylaminoformimino)-1-(5-phosphoribosyl)-imidazole-4-carboxamide. Phosphoribosyl-AMP + H2O <=> 5-(5-Phospho-D-ribosylaminoformimino)-1-(5-phosphoribosyl)-imidazole-4-carboxamide (R04037, EC 3.5.4.19). Catalysed by phosphoribosyl-AMP cyclohydrolase: hisI (HEQ26_12575).
4. 5-(5-Phospho-D-ribosylaminoformimino)-1-(5-phosphoribosyl)-imidazole-4-carboxamide <=> N-(5'-Phospho-D-1'-ribulosylformimino)-5-amino-1-(5''-phospho-D-ribosyl)-4-imidazolecarboxamide (R04640, EC 5.3.1.16). Catalysed by phosphoribosylformimino-5-aminoimidazole carboxamide ribotide isomerase: hisA (HEQ26_02810).
5. N-(5'-Phospho-D-1'-ribulosylformimino)-5-amino-1-(5''-phospho-D-ribosyl)-4-imidazolecarboxamide <=> D-erythro-1-(Imidazol-4-yl)glycerol 3-phosphate. N-(5'-Phospho-D-1'-ribulosylformimino)-5-amino-1-(5''-phospho-D-ribosyl)-4-imidazolecarboxamide + L-Glutamine <=> D-erythro-1-(Imidazol-4-yl)glycerol 3-phosphate + 1-(5'-Phosphoribosyl)-5-amino-4-imidazolecarboxamide + L-Glutamate (R04558, EC 4.3.2.10). Catalysed by imidazole glycerol-phosphate synthase subunit HisF: hisF (HEQ26_11340); imidazole glycerol-phosphate synthase subunit HisH: hisH (HEQ26_10050).
6. D-erythro-1-(Imidazol-4-yl)glycerol 3-phosphate <=> 3-(Imidazol-4-yl)-2-oxopropyl phosphate. D-erythro-1-(Imidazol-4-yl)glycerol 3-phosphate <=> 3-(Imidazol-4-yl)-2-oxopropyl phosphate + H2O (R03457, EC 4.2.1.19). Catalysed by imidazoleglycerol-phosphate dehydratase: hisB (HEQ26_07275).
7. 3-(Imidazol-4-yl)-2-oxopropyl phosphate <=> L-Histidinol phosphate. Reaction R03243.
8. L-Histidinol phosphate <=> L-Histidinol. Reaction R03013.
9. L-Histidinol <=> L-Histidinal. L-Histidinol + NAD+ <=> L-Histidinal + NADH + H+ (R03012, EC 1.1.1.23). Catalysed by histidinol dehydrogenase: hisD (HEQ26_21485).
10. L-Histidinal <=> L-Histidine. L-Histidinal + H2O + NAD+ <=> L-Histidine + NADH + H+ (R01163, EC 1.1.1.23). Catalysed by histidinol dehydrogenase: hisD.

Shikimate pathway, phosphoenolpyruvate + erythrose-4P => chorismate (module M00022, partly present)
1. Phosphoenolpyruvate + D-Erythrose 4-phosphate <=> 2-Dehydro-3-deoxy-D-arabino-heptonate 7-phosphate. Phosphoenolpyruvate + D-Erythrose 4-phosphate + H2O <=> 2-Dehydro-3-deoxy-D-arabino-heptonate 7-phosphate + Orthophosphate (R01826, EC 2.5.1.54). Catalysed by 3-deoxy-7-phosphoheptulonate synthase: HEQ26_19750; 3-deoxy-7-phosphoheptulonate synthase: aroF (HEQ26_10665).
2. 2-Dehydro-3-deoxy-D-arabino-heptonate 7-phosphate <=> 3-Dehydroquinate. Reaction R03083.
3. 3-Dehydroquinate <=> 3-Dehydroshikimate. 3-Dehydroquinate <=> 3-Dehydroshikimate + H2O (R03084, EC 4.2.1.10). Catalysed by 3-dehydroquinate dehydratase II: aroQ (HEQ26_05135).
4. 3-Dehydroshikimate <=> Shikimate. Reaction R02413.
5. Shikimate <=> Shikimate 3-phosphate. Reaction R02412.
6. Shikimate 3-phosphate <=> 5-O-(1-Carboxyvinyl)-3-phosphoshikimate. Phosphoenolpyruvate + Shikimate 3-phosphate <=> Orthophosphate + 5-O-(1-Carboxyvinyl)-3-phosphoshikimate (R03460, EC 2.5.1.19). Catalysed by 3-phosphoshikimate 1-carboxyvinyltransferase: aroA (HEQ26_09160).
7. 5-O-(1-Carboxyvinyl)-3-phosphoshikimate <=> Chorismate. 5-O-(1-Carboxyvinyl)-3-phosphoshikimate <=> Chorismate + Orthophosphate (R01714, EC 4.2.3.5). Catalysed by chorismate synthase: aroC (HEQ26_20465).

C10-C20 isoprenoid biosynthesis, bacteria (module M00364, partly present)
1. Dimethylallyl diphosphate + Isopentenyl diphosphate <=> Geranyl diphosphate. Dimethylallyl diphosphate + Isopentenyl diphosphate <=> Diphosphate + Geranyl diphosphate (R01658, EC 2.5.1.1). Catalysed by geranylgeranyl diphosphate synthase, type II: HEQ26_04570.
2. Geranyl diphosphate + Isopentenyl diphosphate <=> trans,trans-Farnesyl diphosphate. Geranyl diphosphate + Isopentenyl diphosphate <=> Diphosphate + trans,trans-Farnesyl diphosphate (R02003, EC 2.5.1.10). Catalysed by geranylgeranyl diphosphate synthase, type II: HEQ26_04570.
3. trans,trans-Farnesyl diphosphate + Isopentenyl diphosphate <=> Geranylgeranyl diphosphate. trans,trans-Farnesyl diphosphate + Isopentenyl diphosphate <=> Diphosphate + Geranylgeranyl diphosphate (R02061, EC 2.5.1.29). Catalysed by geranylgeranyl diphosphate synthase, type II: HEQ26_04570.

Threonine biosynthesis, aspartate => homoserine => threonine (module M00018, partly present)
1. L-Aspartate <=> 4-Phospho-L-aspartate. Reaction R00480.
2. 4-Phospho-L-aspartate <=> L-Aspartate 4-semialdehyde. Reaction R02291 (HEQ26_09050), as in step 2 of module M00527.
3. L-Aspartate 4-semialdehyde <=> L-Homoserine. Reaction R01773 or R01775.
4. L-Homoserine <=> O-Phospho-L-homoserine. ATP + L-Homoserine <=> ADP + O-Phospho-L-homoserine (R01771, EC 2.7.1.39). Catalysed by homoserine kinase: HEQ26_17535.
5. O-Phospho-L-homoserine <=> L-Threonine. O-Phospho-L-homoserine + H2O <=> L-Threonine + Orthophosphate (R01466, EC 4.2.3.1). Catalysed by threonine synthase: HEQ26_07710, HEQ26_16295.

Phenylalanine biosynthesis, chorismate => phenylpyruvate => phenylalanine (module M00024, partly present)
1. Chorismate <=> Prephenate (R01715, EC 5.4.99.5). Catalysed by chorismate mutase: aroH (HEQ26_12240).
2. Prephenate <=> Phenylpyruvate. Prephenate <=> Phenylpyruvate + H2O + CO2 (R01373, EC 4.2.1.51). Catalysed by prephenate dehydratase: pheA (HEQ26_10025).
3. Phenylpyruvate <=> L-Phenylalanine. Reaction R00694.

Further reactions
15-cis-Phytoene <=> 15,9'-dicis-Phytofluene. 15-cis-Phytoene + Plastoquinone <=> 15,9'-dicis-Phytofluene + Plastoquinol (R09653, EC 1.3.5.5). Catalysed by 15-cis-phytoene desaturase: pds (HEQ26_16605).
15,9'-dicis-Phytofluene <=> 9,15,9'-tricis-zeta-Carotene. 15,9'-dicis-Phytofluene + Plastoquinone <=> 9,15,9'-tricis-zeta-Carotene + Plastoquinol (R09654, EC 1.3.5.5). Catalysed by 15-cis-phytoene desaturase: pds.
9,9'-dicis-zeta-Carotene <=> 7,9,9'-tricis-Neurosporene. 9,9'-dicis-zeta-Carotene + Quinone <=> 7,9,9'-tricis-Neurosporene + Hydroquinone (R09656, EC 1.3.5.6). Catalysed by zeta-carotene desaturase: zds (HEQ26_01885).
7,9,9'-tricis-Neurosporene <=> 7,9,7',9'-tetracis-Lycopene. 7,9,9'-tricis-Neurosporene + Quinone <=> 7,9,7',9'-tetracis-Lycopene + Hydroquinone (R09658, EC 1.3.5.6). Catalysed by zeta-carotene desaturase: zds.
7,9,7',9'-tetracis-Lycopene <=> Lycopene (R07512, EC 5.2.1.13). Catalysed by prolycopene isomerase: crtH (HEQ26_18870).
all-trans-Phytofluene <=> all-trans-zeta-Carotene. all-trans-Phytofluene + Acceptor <=> all-trans-zeta-Carotene + Reduced acceptor (R04787, EC 1.3.5.5). Catalysed by 15-cis-phytoene desaturase: pds.
all-trans-zeta-Carotene <=> all-trans-Neurosporene. all-trans-zeta-Carotene + Reduced acceptor + Oxygen <=> all-trans-Neurosporene + 2 H2O + Acceptor (R04798, EC 1.3.5.6). Catalysed by zeta-carotene desaturase: zds.
all-trans-Neurosporene <=> Lycopene. all-trans-Neurosporene + Reduced acceptor + Oxygen <=> Lycopene + Acceptor + 2 H2O (R04800, EC 1.3.5.6). Catalysed by zeta-carotene desaturase: zds.
2-Phosphoglycolate <=> Glycolate. 2-Phosphoglycolate + H2O <=> Glycolate + Orthophosphate (R01334, EC 3.1.3.18). Catalysed by phosphoglycolate phosphatase: HEQ26_18360.
Glycolate + Oxygen <=> Glyoxylate + Hydrogen peroxide (R00475, EC 1.1.3.15). Catalysed by glycolate dehydrogenase FAD-linked subunit: glcD (HEQ26_18555); glycolate dehydrogenase iron-sulfur subunit: HEQ26_22305.
Glycine <=> Ammonia. Glycine + Tetrahydrofolate + NAD+ <=> 5,10-Methylenetetrahydrofolate + Ammonia + CO2 + NADH + H+ (R01221, EC 1.4.1.27). Catalysed by glycine cleavage system P protein (glycine dehydrogenase): gcvP (HEQ26_07625); dihydrolipoyl dehydrogenase: lpdA (HEQ26_06335); glycine cleavage system T protein (aminomethyltransferase): gcvT (HEQ26_01670); glycine cleavage system H protein: gcvH (HEQ26_01675).
GTP <=> 2,5-Diamino-6-(5-phospho-D-ribosylamino)pyrimidin-4(3H)-one. GTP + 4 H2O <=> Formate + 2,5-Diamino-6-(5-phospho-D-ribosylamino)pyrimidin-4(3H)-one + 2 Orthophosphate (R00425, EC 3.5.4.25). Catalysed by 3,4-dihydroxy 2-butanone 4-phosphate synthase / GTP cyclohydrolase II: ribA (HEQ26_01300).
